One subsystem of GCF_001423055 (apachecolab/GEM-Generation-Pipeline), a genome-scale metabolic model of an organism or community that the file does not name: 4 reactions and 5 genes.
The model file names no subsystems; reactions are grouped by the subsystem or pathway that their identifiers have in BiGG, VMH, KEGG or MetaCyc, so a group may be only a fragment of its pathway.

1. Inorganic diphosphatase, EC 3.6.1.1
   H2O + Diphosphate -> H+ + 2 Phosphate  (cytosol)
   Genes: WP_055789813.1 or WP_055791875.1 or WP_235577270.1

2. Inorganic triphosphatase, EC 3.6.1.25
   H2O + Inorganic triphosphate -> H+ + Phosphate + Diphosphate  (cytosol)
   Genes: WP_055791875.1

3. Phosphoenolpyruvate carboxylase, EC 4.1.1.31
   CO2 + H2O + Phosphoenolpyruvate -> H+ + Oxaloacetate + Phosphate  (cytosol)
   Genes: WP_055795024.1

4. Phosphoenolpyruvate carboxykinase, EC 4.1.1.49
   ATP + Oxaloacetate -> ADP + CO2 + Phosphoenolpyruvate  (cytosol)
   Genes: WP_082481014.1

Genes: WP_055789813.1, WP_055791875.1, WP_235577270.1, WP_055795024.1, WP_082481014.1

Subsystem: Anaplerotic Reactions